Path2Models BMID000000140481: Zeatin biosynthesis
Organism: Xanthobacter autotrophicus (strain ATCC BAA-1158 / Py2)
1 reaction and 1 gene.
The model assigns no subsystems; reactions are grouped by the KEGG pathway of their KEGG reaction, so a group may be only a fragment of its pathway. Arrows are two-way because the pipeline did not curate directions.

reaction | equation | compartment | EC | gene rule | PMID
MNXR59223_i: delta2-isopentenyl-diphosphate:tRNA isopentenyltransferase | Dimethylallyl diphosphate + polynucleotide ⇌ diphosphate(3-) + tRNA containing 6-isopentenyladenosine | intracellular | 2.5.1.75, 2.5.1.8 | Xaut_1659 | -